SRR9220419.asm1 (Gibbons-Lab/2021_microbiome_course_data): Redox Metabolism
Organism: an organism or community that the file does not name
4 reactions and 5 genes.
The model file names no subsystems; reactions are grouped by the subsystem or pathway that their identifiers have in BiGG, VMH, KEGG or MetaCyc, so a group may be only a fragment of its pathway.

1. Aldehyde dehydrogenase  formaldehyde  NAD, EC 1.2.1.46
   Formaldehyde + H2O + Nicotinamide adenine dinucleotide -> Formate + 2 H+ + Nicotinamide adenine dinucleotide - reduced  (cytosol)
   Genes: k141_17_5 or k141_65_9
   Rhea 16425, 16426; KEGG R00604; MetaNetX MNXR95732

2. Nitronate Monooxygenase
   Ethanolamine + Reduced FMN + O2 -> Acetaldehyde + FMN C17H19N4O9P + Nitrite + 6 H+  (cytosol)
   Genes: k141_19_40

3. CMCBTFL
   Carboxymycobactin T (R=8 carbon, final carbon is carboxyl group) [cytosol] + Iron (Fe3+) [extracellular space] -> Iron(III) chelated carboxymycobactin T (R=8 carbon, final carbon is carboxyl group) [cytosol]
   Genes: k141_50_69 and k141_57_48
   MetaNetX MNXR96798

4. CMCBTFU
   Iron(III) chelated carboxymycobactin T (R=8 carbon, final carbon is carboxyl group) -> Carboxymycobactin T (R=8 carbon, final carbon is carboxyl group) + Iron (Fe3+) + H+  (cytosol)
   Genes: k141_50_69 and k141_57_48
   MetaNetX MNXR96799